Shewanella_sp__A9_bc55__testmultiplegenomes_RAST_fbamodel_SEED_model (TheMEMOLab/SalmonMicrobialGenomeAtlas_SMGA): Phenylalanine, tyrosine and tryptophan biosynthesis
Organism: Shewanella sp.
19 reactions and 18 genes.
The model file names no subsystems; reactions are grouped by the subsystem or pathway that their identifiers have in BiGG, VMH, KEGG or MetaCyc, so a group may be only a fragment of its pathway.

1. ATP:shikimate 3-phosphotransferase, EC 2.7.1.71
   ATP + Shikimate -> ADP + H+ + 3-phosphoshikimate  (cytosol_0)
   Genes: Shewanella_sp._A9_bc55__testmultiplegenomes.RAST.CDS.2841

2. Phosphoenolpyruvate 3 phosphoshikimate 5 O 1 carboxyvinyl transferase, EC 2.5.1.19
   Phosphoenolpyruvate + 3-phosphoshikimate <-> Phosphate + 5-O--1-Carboxyvinyl-3-phosphoshikimate  (cytosol_0)
   Genes: Shewanella_sp._A9_bc55__testmultiplegenomes.RAST.CDS.4188 or Shewanella_sp._A9_bc55__testmultiplegenomes.RAST.CDS.718

3. 5 O 1 Carboxyvinyl 3 phosphoshikimate phosphate lyase chorismate forming, EC 4.2.3.5
   5-O--1-Carboxyvinyl-3-phosphoshikimate -> Phosphate + Chorismate  (cytosol_0)
   Genes: Shewanella_sp._A9_bc55__testmultiplegenomes.RAST.CDS.1102

4. Chorismate pyruvate-lyase (amino-accepting), EC 4.1.3.27
   L-Glutamine + Chorismate -> Pyruvate + L-Glutamate + H+ + Anthranilate  (cytosol_0)
   Genes: Shewanella_sp._A9_bc55__testmultiplegenomes.RAST.CDS.167 and Shewanella_sp._A9_bc55__testmultiplegenomes.RAST.CDS.168

5. N 5 Phospho D ribosylanthranilate pyrophosphate phosphoribosyl transferase, EC 2.4.2.18
   Anthranilate + PRPP -> PPi + H+ + N-5-phosphoribosyl-anthranilate  (cytosol_0)
   Genes: Shewanella_sp._A9_bc55__testmultiplegenomes.RAST.CDS.166 or Shewanella_sp._A9_bc55__testmultiplegenomes.RAST.CDS.165

6. N-(5-Phospho-beta-D-ribosyl)anthranilate ketol-isomerase, EC 5.3.1.24
   N-5-phosphoribosyl-anthranilate <-> 1-(2-carboxyphenylamino)-1-deoxyribulose 5-phosphate  (cytosol_0)
   Genes: Shewanella_sp._A9_bc55__testmultiplegenomes.RAST.CDS.164

7. 1 2 Carboxyphenylamino 1 deoxy D ribulose 5 phosphate carboxy lyasecyclizing, EC 4.1.1.48
   H+ + 1-(2-carboxyphenylamino)-1-deoxyribulose 5-phosphate -> H2O + CO2 + Indoleglycerol phosphate  (cytosol_0)
   Genes: Shewanella_sp._A9_bc55__testmultiplegenomes.RAST.CDS.164

8. 1S 2R 1 C indol 3 ylglycerol 3 phosphate D glyceraldehyde 3 phosphate lyase, EC 4.1.2.8, 4.2.1.20
   Indoleglycerol phosphate <-> Glyceraldehyde3-phosphate + indol  (cytosol_0)
   Genes: Shewanella_sp._A9_bc55__testmultiplegenomes.RAST.CDS.162 and Shewanella_sp._A9_bc55__testmultiplegenomes.RAST.CDS.163

9. L serine hydro lyase adding indole L tryptophan forming, EC 4.2.1.122, 4.2.1.20
   L-Serine + indol -> H2O + L-Tryptophan  (cytosol_0)
   Genes: Shewanella_sp._A9_bc55__testmultiplegenomes.RAST.CDS.163 and Shewanella_sp._A9_bc55__testmultiplegenomes.RAST.CDS.162

10. Chorismate pyruvatemutase, EC 5.4.99.5
   Chorismate -> Prephenate  (cytosol_0)
   Genes: (Shewanella_sp._A9_bc55__testmultiplegenomes.RAST.CDS.4193 or Shewanella_sp._A9_bc55__testmultiplegenomes.RAST.CDS.4188) or Shewanella_sp._A9_bc55__testmultiplegenomes.RAST.CDS.4193

11. Prephenate:NAD+ oxidoreductase(decarboxylating), EC 1.3.1.12
   NAD + Prephenate -> NADH + CO2 + p-hydroxyphenylpyruvate  (cytosol_0)
   Genes: Shewanella_sp._A9_bc55__testmultiplegenomes.RAST.CDS.4188 or Shewanella_sp._A9_bc55__testmultiplegenomes.RAST.CDS.718

12. Prephenate:NADP+ oxidoreductase(decarboxylating), EC 1.3.1.13
   NADP + Prephenate -> NADPH + CO2 + p-hydroxyphenylpyruvate  (cytosol_0)
   Genes: Shewanella_sp._A9_bc55__testmultiplegenomes.RAST.CDS.4188

13. prephenate hydro lyase decarboxylating phenylpyruvate forming, EC 4.2.1.51, 4.2.1.91
   H+ + Prephenate -> H2O + CO2 + Phenylpyruvate  (cytosol_0)
   Genes: (Shewanella_sp._A9_bc55__testmultiplegenomes.RAST.CDS.4188 or Shewanella_sp._A9_bc55__testmultiplegenomes.RAST.CDS.4193) or Shewanella_sp._A9_bc55__testmultiplegenomes.RAST.CDS.4193

14. chorismate pyruvate lyase amino accepting anthranilate forming, EC 4.1.3.27
   NH3 + Chorismate -> H2O + Pyruvate + H+ + Anthranilate  (cytosol_0)
   Genes: Shewanella_sp._A9_bc55__testmultiplegenomes.RAST.CDS.167 and Shewanella_sp._A9_bc55__testmultiplegenomes.RAST.CDS.168

15. Shikimate NADP plus 3 oxidoreductase, EC 1.1.1.25, 1.1.1.282
   NADP + Shikimate <-> NADPH + H+ + 3-Dehydroshikimate  (cytosol_0)
   Genes: Shewanella_sp._A9_bc55__testmultiplegenomes.RAST.CDS.3016

16. Phosphoenolpyruvate D erythrose 4 phosphate C 1 carboxyvinyltransferase phosphate hydrolysing 2 carboxy 2 oxoethyl forming, EC 2.5.1.54, 4.1.2.15
   H2O + Phosphoenolpyruvate + D-Erythrose4-phosphate -> Phosphate + DAHP  (cytosol_0)
   Genes: (Shewanella_sp._A9_bc55__testmultiplegenomes.RAST.CDS.2111 or Shewanella_sp._A9_bc55__testmultiplegenomes.RAST.CDS.104 or Shewanella_sp._A9_bc55__testmultiplegenomes.RAST.CDS.4187) and Shewanella_sp._A9_bc55__testmultiplegenomes.RAST.CDS.4193

17. 2 Dehydro 3 deoxy D arabino heptonate 7 phosphate phosphate lyase cyclyzing, EC 4.2.3.4
   DAHP -> Phosphate + 5-Dehydroquinate  (cytosol_0)
   Genes: Shewanella_sp._A9_bc55__testmultiplegenomes.RAST.CDS.2840

18. 3-Dehydroquinate hydro-lyase, EC 4.2.1.10
   5-Dehydroquinate -> H2O + 3-Dehydroshikimate  (cytosol_0)
   Genes: Shewanella_sp._A9_bc55__testmultiplegenomes.RAST.CDS.3519

19. L-arogenate:NAD+ oxidoreductase, EC 1.3.1.43, 1.3.1.79
   NAD + Pretyrosine -> NADH + CO2 + L-Tyrosine  (cytosol_0)
   Genes: Shewanella_sp._A9_bc55__testmultiplegenomes.RAST.CDS.4188

Genes: Shewanella_sp._A9_bc55__testmultiplegenomes.RAST.CDS.162, Shewanella_sp._A9_bc55__testmultiplegenomes.RAST.CDS.163, Shewanella_sp._A9_bc55__testmultiplegenomes.RAST.CDS.2841, Shewanella_sp._A9_bc55__testmultiplegenomes.RAST.CDS.4188, Shewanella_sp._A9_bc55__testmultiplegenomes.RAST.CDS.718, Shewanella_sp._A9_bc55__testmultiplegenomes.RAST.CDS.2840, Shewanella_sp._A9_bc55__testmultiplegenomes.RAST.CDS.167, Shewanella_sp._A9_bc55__testmultiplegenomes.RAST.CDS.168, Shewanella_sp._A9_bc55__testmultiplegenomes.RAST.CDS.4193, Shewanella_sp._A9_bc55__testmultiplegenomes.RAST.CDS.3016, Shewanella_sp._A9_bc55__testmultiplegenomes.RAST.CDS.1102, Shewanella_sp._A9_bc55__testmultiplegenomes.RAST.CDS.164, Shewanella_sp._A9_bc55__testmultiplegenomes.RAST.CDS.166, Shewanella_sp._A9_bc55__testmultiplegenomes.RAST.CDS.165, Shewanella_sp._A9_bc55__testmultiplegenomes.RAST.CDS.3519, Shewanella_sp._A9_bc55__testmultiplegenomes.RAST.CDS.2111, Shewanella_sp._A9_bc55__testmultiplegenomes.RAST.CDS.104, Shewanella_sp._A9_bc55__testmultiplegenomes.RAST.CDS.4187